Alanine and aspartate metabolism in Cutibacterium acnes J139
Subsystem of AGORA2 Cutibacterium acnes J139, a genome-scale metabolic model of Cutibacterium acnes J139, version 2.01. It holds 11 reactions and 13 genes.

1. L-alanine dehydrogenase (ALAD_L), EC 1.4.1.1
   L-alanine + H2O + NAD+ -> H+ + NADH + Ammonium + Pyruvate  (cytosol)
   Genes: 679194.3.1.peg or 679194.3.2139.peg

2. D-alanine aminotransferase (ALATA_D3)
   L-glutamate + Pyruvate <-> 2-Oxoglutarate + D-alanine  (cytosol)

3. D-alanine--D-alanine ligase (EC 6.3.2.4) (ALAALA)
   2 D-alanine + ATP -> ADP + D-Alanyl-D-alanine + H+ + phosphate  (cytosol)

4. Alanine Racemase (ALAR), EC 5.1.1.1
   L-alanine <-> D-alanine  (cytosol)
   Genes: 679194.3.12.peg

5. N-Acetyl-L-Aspartate Amidohydrolase (NACASPAH), EC 3.5.1.15
   N-acetyl-L-aspartate(2-) + H2O -> Acetate + L-aspartate  (cytosol)
   Genes: WP_002513724.1 or HMPREF9206_RS05530

6. Argininosuccinate Synthase (ARGSS), EC 6.3.4.5
   L-aspartate + ATP + L-citrulline -> AMP + N(omega)-(L-Arginino)succinate + H+ + Diphosphate  (cytosol)
   Genes: 679194.3.1823_23.peg

7. Argininosuccinate Lyase (ARGSL), EC 4.3.2.1
   N(omega)-(L-Arginino)succinate <-> L-arginine + Fumarate  (cytosol)
   Genes: 679194.3.1634_25.peg or 679194.3.660_26.peg

8. Asparagine Synthase (Glutamine-Hydrolysing) (ASNS1), EC 6.3.5.4
   L-aspartate + ATP + L-glutamine + H2O -> AMP + L-asparagine + L-glutamate + H+ + Diphosphate  (cytosol)

9. L-Asparagine:hydroxylamine gamma-aspartyltransferase (HAGAT)
   L-asparagine + H+ + Hydroxylamine <-> L-Aspartylhydroxamate + Ammonium  (cytosol)
   Genes: WP_032496544.1 or WP_002514986.1

10. L-Asparagine Amidohydrolase / Cyanoamino Acid Metabolism / Nitrogen Metabolism Ec:3.5.1.1 Ec:3.5.1.38 (r0127)
   L-asparagine + H2O -> L-aspartate + Ammonium  (cytosol)
   Genes: 679194.3.427_16.peg

11. L-aspartase (ASPT), EC 4.3.1.1
   L-aspartate -> Fumarate + Ammonium  (cytosol)
   Genes: WP_002512807.1 or HMPREF9206_RS09585